A KEGG organism pathway
Organism: Faucicola osloensis (Prokaryotes > Bacteria > other Gammaproteobacteria > Faucicola) (part 6 of 6)
The steps and any description are KEGG's general ones. This genome's genes are matched to them by orthology.

Further reactions
  alpha,alpha'-Trehalose 6-phosphate <=> alpha,alpha-Trehalose. alpha,alpha'-Trehalose 6-phosphate + H2O <=> alpha,alpha-Trehalose + Orthophosphate (R02778, EC 3.1.3.12). Catalysed by trehalose 6-phosphate phosphatase: AXE82_10795.
  O-Succinyl-L-homoserine <=> L-Homocysteine. O-Succinyl-L-homoserine + Hydrogen sulfide <=> L-Homocysteine + Succinate (R01288, EC 2.5.1.-). Catalysed by O-succinylhomoserine sulfhydrylase: AXE82_03140.
  (Indol-3-yl)acetamide <=> Indole-3-acetate. (Indol-3-yl)acetamide + H2O <=> Indole-3-acetate + Ammonia (R03096, EC 3.5.1.4). Catalysed by amidase: AXE82_09250.
  3-Hydroxyanthranilate <=> Cinnavalininate. 2 3-Hydroxyanthranilate + 4 Oxygen <=> Cinnavalininate + 2 Superoxide + 2 Hydrogen peroxide + 2 H+ (R02670, EC 1.11.1.6). Catalysed by catalase: AXE82_07020.
  Nicotinate D-ribonucleotide <=> Deamino-NAD+. Deamino-NAD+ + H2O <=> AMP + Nicotinate D-ribonucleotide (R03004, EC 3.6.1.22, 3.6.1.9). Catalysed by NAD+ diphosphatase: AXE82_10440; nucleoside triphosphate diphosphatase: AXE82_07590.
  Nicotinate D-ribonucleotide <=> Nicotinate D-ribonucleoside. Nicotinate D-ribonucleotide + H2O <=> Nicotinate D-ribonucleoside + Orthophosphate (R03346, EC 3.1.3.5). Catalysed by 5'-nucleotidase: AXE82_06475.
  NAD+ <=> NADP+. ATP + NAD+ <=> ADP + NADP+ (R00104, EC 2.7.1.23). Catalysed by NAD+ kinase: AXE82_00860.
  NAD+ <=> NADP+. NADPH + NAD+ <=> NADP+ + NADH (R00112, EC 1.6.1.1). Catalysed by NAD(P) transhydrogenase: AXE82_01400.
  NAD+ <=> Nicotinamide. NAD+ + Histone N6-acetyl-L-lysine + H2O <=> Nicotinamide + Histone-L-lysine + O-Acetyl-ADP-ribose + H+ (R10633, EC 2.3.1.286). Catalysed by NAD-dependent protein deacetylase/lipoamidase: AXE82_03135.
  NAD+ <=> Nicotinamide. NAD+ + Protein N6-acetyl-L-lysine + H2O <=> Nicotinamide + Protein lysine + O-Acetyl-ADP-ribose + H+ (R10634, EC 2.3.1.286). Catalysed by NAD-dependent protein deacetylase/lipoamidase: AXE82_03135.
  NAD+ <=> NADP+. NADPH + NAD+ + H+ <=> NADP+ + NADH + H+ (R13176, EC 7.1.1.1). Catalysed by proton-translocating NAD(P)+ transhydrogenase subunit alpha: AXE82_01320, AXE82_01325; proton-translocating NAD(P)+ transhydrogenase subunit beta: AXE82_01330.
  dGDP <=> dGMP. ATP + dGMP <=> ADP + dGDP (R02090, EC 2.7.4.8). Catalysed by guanylate kinase: AXE82_10715.
  dCDP <=> dCMP. ATP + dCMP <=> ADP + dCDP (R01665, EC 2.7.4.25). Catalysed by CMP/dCMP kinase: AXE82_10260.
  L-Alanine <=> D-Alanine (R00401, EC 5.1.1.1). Catalysed by alanine racemase: AXE82_02930.
  4-Guanidinobutanamide <=> 4-Guanidinobutanoate. 4-Guanidinobutanamide + H2O <=> 4-Guanidinobutanoate + Ammonia (R03180, EC 3.5.1.4). Catalysed by amidase: AXE82_09250.
  Indole <=> L-Tryptophan. L-Serine + Indole <=> L-Tryptophan + H2O (R00674, EC 4.2.1.20). Catalysed by tryptophan synthase alpha chain: AXE82_09520; tryptophan synthase beta chain: AXE82_09510.
  Pyridoxal phosphate <=> Pyridoxamine phosphate. Pyridoxamine phosphate + H2O + Oxygen <=> Pyridoxal phosphate + Ammonia + Hydrogen peroxide (R00277, EC 1.4.3.5). Catalysed by pyridoxamine 5'-phosphate oxidase: AXE82_00850.
  O-Phospho-L-serine <=> L-Cysteine. O-Phospho-L-serine + Hydrogen sulfide <=> L-Cysteine + Orthophosphate (R07274, EC 2.5.1.47). Catalysed by cysteine synthase: AXE82_02340.
  Thymine <=> Thymidine. Thymidine + Orthophosphate <=> Thymine + 2-Deoxy-D-ribose 1-phosphate (R01570, EC 2.4.2.2). Catalysed by purine/pyrimidine-nucleoside phosphorylase: AXE82_00870, AXE82_05505.
  dTTP <=> dTMP. dTTP + H2O <=> dTMP + Diphosphate (R11323, EC 3.6.1.9, 3.6.1.-). Catalysed by nucleoside triphosphate diphosphatase: AXE82_07590; nucleoside triphosphate pyrophosphatase: AXE82_04515.
  Thymidine <=> dTMP. dTMP + H2O <=> Thymidine + Orthophosphate (R01569, EC 3.1.3.5). Catalysed by 5'-nucleotidase: AXE82_06475.
  7,8-Diaminononanoate <=> 8-Amino-7-(carboxyamino)nonanoate. 7,8-Diaminononanoate + CO2 <=> 8-Amino-7-(carboxyamino)nonanoate (R12933, EC 6.3.3.3). Catalysed by dethiobiotin synthetase: AXE82_08960.
  3-Hydroxypimeloyl-CoA <=> 3-Oxopimeloyl-CoA. 3-Hydroxypimeloyl-CoA + NAD+ <=> 3-Oxopimeloyl-CoA + NADH + H+ (R05305, EC 1.1.1.35). Catalysed by 3-hydroxyacyl-CoA dehydrogenase / enoyl-CoA hydratase / 3-hydroxybutyryl-CoA epimerase: AXE82_04785; 3-hydroxyacyl-CoA dehydrogenase / enoyl-CoA hydratase / 3-hydroxybutyryl-CoA epimerase / enoyl-CoA isomerase: fadB.
  3-Oxopimeloyl-CoA <=> Glutaryl-CoA. 3-Oxopimeloyl-CoA + CoA <=> Glutaryl-CoA + Acetyl-CoA (R05586, EC 2.3.1.16). Catalysed by acetyl-CoA acyltransferase: fadA.
  Biotin <=> Biotinyl-5'-AMP. ATP + Biotin <=> Diphosphate + Biotinyl-5'-AMP (R01074, EC 6.3.4.15). Catalysed by BirA family transcriptional regulator, biotin operon repressor / biotin---[acetyl-CoA-carboxylase] ligase: AXE82_04175.
  Biotinyl-5'-AMP <=> Holo-[carboxylase]. Biotinyl-5'-AMP + Apo-[carboxylase] <=> AMP + Holo-[carboxylase] (R05145, EC 6.3.4.15). Catalysed by BirA family transcriptional regulator, biotin operon repressor / biotin---[acetyl-CoA-carboxylase] ligase: AXE82_04175.
  (S)-Allantoin <=> (R)(-)-Allantoin (R03925, EC 5.1.99.3). Catalysed by allantoin racemase: AXE82_11090.
  (S)-Ureidoglycolate <=> Urea. (S)-Ureidoglycolate <=> Glyoxylate + Urea (R00776, EC 4.3.2.3). Catalysed by ureidoglycolate lyase: AXE82_11110.
  Urea <=> HCO3-. Urea + 2 H2O <=> HCO3- + 2 Ammonia (R13420, EC 3.5.1.5). Catalysed by urease subunit alpha: AXE82_07985; urease subunit gamma: ureA (AXE82_07980).
  HCO3- <=> CO2. HCO3- + H+ <=> CO2 + H2O (R10092, EC 4.2.1.1). Catalysed by carbonic anhydrase: AXE82_03305.
  7,8-Dihydrobiopterin <=> Biopterin. 7,8-Dihydrobiopterin + NADP+ <=> Biopterin + NADPH + H+ (R12644, EC 1.5.1.33). Catalysed by pteridine reductase: AXE82_02770.
  Tetrahydrobiopterin <=> Biopterin. Tetrahydrobiopterin + 2 NADP+ <=> Biopterin + 2 NADPH + 2 H+ (R01812, EC 1.5.1.33). Catalysed by pteridine reductase: AXE82_02770.
  Tetrahydrobiopterin <=> 7,8-Dihydrobiopterin. Tetrahydrobiopterin + NADP+ <=> 7,8-Dihydrobiopterin + NADPH + H+ (R11765, EC 1.5.1.3, 1.5.1.33). Catalysed by dihydrofolate reductase: AXE82_08180; pteridine reductase: AXE82_02770.
  O-Acetyl-L-serine <=> S-Sulfo-L-cysteine. O-Acetyl-L-serine + Thiosulfate <=> S-Sulfo-L-cysteine + Acetate (R03132, EC 2.5.1.144). Catalysed by S-sulfo-L-cysteine synthase (O-acetyl-L-serine-dependent): AXE82_07645.
  L-2,4-Diaminobutanoate <=> 1,3-Diaminopropane. L-2,4-Diaminobutanoate <=> 1,3-Diaminopropane + CO2 (R07650, EC 4.1.1.86). Catalysed by L-2,4-diaminobutyrate decarboxylase: AXE82_06635.
  Reduced FMN <=> FMN. Reduced FMN + NADP+ <=> FMN + NADPH + H+ (R05706, EC 1.5.1.38). Catalysed by FMN reductase: AXE82_04735; FMN reductase (NADPH): AXE82_02365.
  S-(Hydroxymethyl)glutathione <=> S-Formylglutathione. S-(Hydroxymethyl)glutathione + NAD+ <=> S-Formylglutathione + NADH + H+ (R06983, EC 1.1.1.284). Catalysed by S-(hydroxymethyl)glutathione dehydrogenase / alcohol dehydrogenase: AXE82_08300.
  S-Formylglutathione <=> Formate. S-Formylglutathione + H2O <=> Formate + Glutathione (R00527, EC 3.1.2.12). Catalysed by S-formylglutathione hydrolase: AXE82_08295.
  Molybdoenzyme molybdenum cofactor <=> Guanylyl molybdenum cofactor. Molybdoenzyme molybdenum cofactor + GTP <=> Guanylyl molybdenum cofactor + Diphosphate (R11581, EC 2.7.7.77). Catalysed by molybdenum cofactor guanylyltransferase: AXE82_09200.
  Molybdoenzyme molybdenum cofactor <=> Cytidylyl molybdenum cofactor. Molybdoenzyme molybdenum cofactor + CTP <=> Cytidylyl molybdenum cofactor + Diphosphate (R11582, EC 2.7.7.76). Catalysed by molybdenum cofactor cytidylyltransferase: AXE82_06600.
  Propanoate <=> Propanoyl-CoA. ATP + Propanoate + CoA <=> AMP + Diphosphate + Propanoyl-CoA (R00925, EC 6.2.1.1). Catalysed by acetyl-CoA synthetase: AXE82_08305.
  Propanoate <=> Propanoyl phosphate. ATP + Propanoate <=> ADP + Propanoyl phosphate (R01353, EC 2.7.2.1). Catalysed by acetate kinase: AXE82_03770, AXE82_09385.
  myo-Inositol 4-phosphate <=> myo-Inositol. myo-Inositol 4-phosphate + H2O <=> myo-Inositol + Orthophosphate (R01186, EC 3.1.3.25). Catalysed by myo-inositol-1(or 4)-monophosphatase: AXE82_04150.
  3,4-Dihydroxymandelaldehyde <=> 3,4-Dihydroxyphenylethyleneglycol. 3,4-Dihydroxyphenylethyleneglycol + NAD+ <=> 3,4-Dihydroxymandelaldehyde + NADH + H+ (R04880, EC 1.1.1.1). Catalysed by S-(hydroxymethyl)glutathione dehydrogenase / alcohol dehydrogenase: AXE82_08300; alcohol dehydrogenase: AXE82_00065.
  UDP-L-arabinose <=> UDP-L-arabinofuranose (R09009, EC 5.4.99.9). Catalysed by UDP-galactopyranose mutase: AXE82_01925.
  sn-Glycerol 3-phosphate <=> Glycerone phosphate. sn-Glycerol 3-phosphate + NAD+ <=> Glycerone phosphate + NADH + H+ (R00842, EC 1.1.1.94). Catalysed by glycerol-3-phosphate dehydrogenase (NAD(P)+): AXE82_00445.
  sn-Glycerol 3-phosphate <=> Glycerone phosphate. sn-Glycerol 3-phosphate + NADP+ <=> Glycerone phosphate + NADPH + H+ (R00844, EC 1.1.1.94). Catalysed by glycerol-3-phosphate dehydrogenase (NAD(P)+): AXE82_00445.
  sn-Glycerol 3-phosphate <=> Glycerol. ATP + Glycerol <=> ADP + sn-Glycerol 3-phosphate (R00847, EC 2.7.1.30). Catalysed by glycerol kinase: glpK (AXE82_00165).
  1-Organyl-2-lyso-sn-glycero-3-phosphocholine <=> 1-Radyl-2-acyl-sn-glycero-3-phosphocholine. 1-Radyl-2-acyl-sn-glycero-3-phosphocholine + H2O <=> 1-Organyl-2-lyso-sn-glycero-3-phosphocholine + Carboxylate (R07387, EC 3.1.1.4). Catalysed by phospholipase A1/A2: AXE82_03585.
  1,2-Diacyl-sn-glycerol <=> Phosphatidate. ATP + 1,2-Diacyl-sn-glycerol <=> ADP + Phosphatidate (R02240, EC 2.7.1.107). Catalysed by diacylglycerol kinase (ATP): AXE82_05375.
  Ethanolamine <=> Acetaldehyde. Ethanolamine <=> Acetaldehyde + Ammonia (R00749, EC 4.3.1.7). Catalysed by ethanolamine ammonia-lyase large subunit: AXE82_11565; ethanolamine ammonia-lyase small subunit: AXE82_11570.
  CDP-diacylglycerol <=> Phosphatidylglycerophosphate. CDP-diacylglycerol + sn-Glycerol 3-phosphate <=> CMP + Phosphatidylglycerophosphate (R01801, EC 2.7.8.5). Catalysed by CDP-diacylglycerol---glycerol-3-phosphate 3-phosphatidyltransferase: AXE82_06565.
  Phosphatidylglycerophosphate <=> Phosphatidylglycerol. Phosphatidylglycerophosphate + H2O <=> Phosphatidylglycerol + Orthophosphate (R02029, EC 3.1.3.27). Catalysed by phosphatidylglycerophosphatase A: AXE82_08275.
  Cardiolipin <=> Phosphatidylglycerol. 2 Phosphatidylglycerol <=> Cardiolipin + Glycerol (R07390, EC 2.7.8.-). Catalysed by cardiolipin synthase A/B: AXE82_05115.
  Cardiolipin <=> Phosphatidylglycerol. Phosphatidylglycerol + Phosphatidylethanolamine <=> Cardiolipin + Ethanolamine (R11062, EC 2.7.8.-). Catalysed by cardiolipin synthase C: AXE82_03145, AXE82_07630.
  D-Glucose 6-phosphate <=> D-Fructose 6-phosphate (R00771, EC 5.3.1.9). Catalysed by glucose-6-phosphate isomerase: AXE82_05595.
  Cys-Gly <=> Glycine + L-Cysteine. Cys-Gly + H2O <=> L-Cysteine + Glycine (R00899, EC 3.4.11.1, 3.4.11.2, 3.4.13.-). Catalysed by leucyl aminopeptidase: AXE82_06855; aminopeptidase N: AXE82_02385; dipeptidase D: AXE82_09735.
  Glutathione <=> R-S-Glutathione. RX + Glutathione <=> Halide + R-S-Glutathione (R03522, EC 2.5.1.18). Catalysed by glutathione S-transferase: AXE82_00790, AXE82_01375.
  R-S-Cysteinylglycine <=> S-Substituted L-cysteine. R-S-Cysteinylglycine + H2O <=> S-Substituted L-cysteine + Glycine (R04951, EC 3.4.11.1, 3.4.11.2, 3.4.13.-). Catalysed by leucyl aminopeptidase: AXE82_06855; aminopeptidase N: AXE82_02385; dipeptidase D: AXE82_09735.
  Glutathione disulfide <=> Glutathione. 2 Glutathione + NADP+ <=> Glutathione disulfide + NADPH + H+ (R00115, EC 1.8.1.7). Catalysed by glutathione reductase (NADPH): AXE82_03340.
  Glutathione disulfide <=> Glutathione. Hydrogen peroxide + 2 Glutathione <=> Glutathione disulfide + 2 H2O (R00274, EC 1.11.1.9). Catalysed by glutathione peroxidase: AXE82_09175.
  Glutathione disulfide <=> Glutathione. 2 Glutathione + ROOH <=> Glutathione disulfide + H2O + ROH (R12578, EC 1.11.1.27). Catalysed by glutathione-dependent peroxiredoxin: AXE82_07095.
  L-Asparagine <=> L-Aspartate. L-Asparagine + H2O <=> L-Aspartate + Ammonia (R00485, EC 3.5.1.1). Catalysed by L-asparaginase: AXE82_10660.
  ITP <=> IMP. ITP + H2O <=> IMP + Diphosphate (R00720, EC 3.6.1.66). Catalysed by XTP/dITP diphosphohydrolase: AXE82_06260; nucleoside triphosphate diphosphatase: AXE82_07590.
  ITP <=> IDP. ATP + IDP <=> ADP + ITP (R00722, EC 2.7.4.6). Catalysed by nucleoside-diphosphate kinase: AXE82_09330.
  Ethanol <=> Acetaldehyde. Ethanol + NAD+ <=> Acetaldehyde + NADH + H+ (R00754, EC 1.1.1.1). Catalysed by S-(hydroxymethyl)glutathione dehydrogenase / alcohol dehydrogenase: AXE82_08300; alcohol dehydrogenase: AXE82_00065.
  O-Acetyl-L-homoserine <=> L-Homocysteine. O-Acetyl-L-homoserine + Hydrogen sulfide <=> L-Homocysteine + Acetate (R01287, EC 2.5.1.49). Catalysed by O-acetylhomoserine (thiol)-lyase: AXE82_05435.
  Acyl-[acyl-carrier protein] <=> trans-2,3-Dehydroacyl-[acyl-carrier protein]. Acyl-[acyl-carrier protein] + NADP+ <=> trans-2,3-Dehydroacyl-[acyl-carrier protein] + NADPH + H+ (R01404, EC 1.3.1.10). Catalysed by enoyl-[acyl-carrier protein] reductase I: AXE82_01630.
  Cob(I)alamin <=> Cobamide coenzyme. ATP + Cob(I)alamin <=> Triphosphate + Cobamide coenzyme (R01492, EC 2.5.1.17). Catalysed by cob(I)alamin adenosyltransferase: AXE82_00825.
  Deoxycytidine <=> dCMP. dCMP + H2O <=> Deoxycytidine + Orthophosphate (R01664, EC 3.1.3.5). Catalysed by 5'-nucleotidase: AXE82_06475.
  Pyridoxal <=> Pyridoxamine. Pyridoxamine + H2O + Oxygen <=> Pyridoxal + Ammonia + Hydrogen peroxide (R01710, EC 1.4.3.5). Catalysed by pyridoxamine 5'-phosphate oxidase: AXE82_00850.
  Pyridoxal <=> Pyridoxine. Pyridoxine + Oxygen <=> Pyridoxal + Hydrogen peroxide (R01711, EC 1.4.3.5). Catalysed by pyridoxamine 5'-phosphate oxidase: AXE82_00850.
  (R)-S-Lactoylglutathione <=> (R)-Lactate. (R)-S-Lactoylglutathione + H2O <=> Glutathione + (R)-Lactate (R01736, EC 3.1.2.6). Catalysed by hydroxyacylglutathione hydrolase: AXE82_02860.
  O-Acetyl-L-homoserine <=> L-Homoserine. Acetyl-CoA + L-Homoserine <=> CoA + O-Acetyl-L-homoserine (R01776, EC 2.3.1.31). Catalysed by homoserine O-acetyltransferase/O-succinyltransferase: AXE82_06175.
  O-Acetyl-L-homoserine <=> L-Homocysteine. O-Acetyl-L-homoserine + Thiosulfate + Thioredoxin + H+ <=> L-Homocysteine + Sulfite + Thioredoxin disulfide + Acetate (R02026). Catalysed by O-acetylhomoserine (thiol)-lyase: AXE82_05435.
  Arachidonate <=> Phosphatidylcholine. Phosphatidylcholine + H2O <=> 1-Acyl-sn-glycero-3-phosphocholine + Arachidonate (R01317, EC 3.1.1.4). Catalysed by phospholipase A1/A2: AXE82_03585.
  Nicotinamide-beta-riboside <=> Nicotinamide D-ribonucleotide. Nicotinamide D-ribonucleotide + H2O <=> Nicotinamide-beta-riboside + Orthophosphate (R02323, EC 3.1.3.5). Catalysed by 5'-nucleotidase: AXE82_06475.
  Nicotinamide D-ribonucleotide <=> NAD+. NAD+ + H2O <=> AMP + Nicotinamide D-ribonucleotide (R00103, EC 3.6.1.22, 3.6.1.9). Catalysed by NAD+ diphosphatase: AXE82_10440; nucleoside triphosphate diphosphatase: AXE82_07590.
  Nicotinamide D-ribonucleotide <=> NAD+. ATP + Nicotinamide D-ribonucleotide <=> Diphosphate + NAD+ (R00137, EC 2.7.7.1, 2.7.7.18). Catalysed by nicotinate-nucleotide adenylyltransferase: AXE82_03780; HTH-type transcriptional regulator, transcriptional repressor of NAD biosynthesis genes: AXE82_09805; bifunctional NMN adenylyltransferase/nudix hydrolase: AXE82_05660.
  Nicotinamide D-ribonucleotide <=> Nicotinamide. Nicotinamide D-ribonucleotide + Diphosphate <=> Nicotinamide + 5-Phospho-alpha-D-ribose 1-diphosphate (R01271, EC 2.4.2.12). Catalysed by nicotinamide phosphoribosyltransferase: AXE82_05665.
  Nicotinamide-beta-riboside <=> Nicotinamide D-ribonucleotide. ATP + Nicotinamide-beta-riboside <=> ADP + Nicotinamide D-ribonucleotide (R02324, EC 2.7.1.22). Catalysed by HTH-type transcriptional regulator, transcriptional repressor of NAD biosynthesis genes: AXE82_09805.
  Deoxyuridine <=> dUMP. dUMP + H2O <=> Deoxyuridine + Orthophosphate (R02102, EC 3.1.3.5). Catalysed by 5'-nucleotidase: AXE82_06475.
  (R)-S-Lactoylglutathione <=> Methylglyoxal. (R)-S-Lactoylglutathione <=> Glutathione + Methylglyoxal (R02530, EC 4.4.1.5). Catalysed by lactoylglutathione lyase: AXE82_03300.
  beta-D-Fructose 6-phosphate <=> alpha-D-Glucose 6-phosphate. alpha-D-Glucose 6-phosphate <=> beta-D-Fructose 6-phosphate (R02740, EC 5.3.1.9). Catalysed by glucose-6-phosphate isomerase: AXE82_05595.
  3-Oxoacyl-[acyl-carrier protein] <=> (3R)-3-Hydroxyacyl-[acyl-carrier protein]. (3R)-3-Hydroxyacyl-[acyl-carrier protein] + NADP+ <=> 3-Oxoacyl-[acyl-carrier protein] + NADPH + H+ (R02767, EC 1.1.1.100). Catalysed by 3-oxoacyl-[acyl-carrier protein] reductase: fabG, AXE82_11600.
  (3R)-3-Hydroxyacyl-[acyl-carrier protein] <=> trans-2,3-Dehydroacyl-[acyl-carrier protein]. (3R)-3-Hydroxyacyl-[acyl-carrier protein] <=> trans-2,3-Dehydroacyl-[acyl-carrier protein] + H2O (R10208, EC 4.2.1.59). Catalysed by 3-hydroxyacyl-[acyl-carrier-protein] dehydratase: AXE82_00695.
  UDP-N-acetylmuramoyl-L-alanine <=> UDP-N-acetylmuramoyl-L-alanyl-D-glutamate. ATP + UDP-N-acetylmuramoyl-L-alanine + D-Glutamate <=> ADP + Orthophosphate + UDP-N-acetylmuramoyl-L-alanyl-D-glutamate (R02783, EC 6.3.2.9). Catalysed by UDP-N-acetylmuramoylalanine--D-glutamate ligase: murD (AXE82_06990).
  UDP-N-acetylmuramoyl-L-alanyl-gamma-D-glutamyl-L-lysine <=> UDPMurNAc(oyl-L-Ala-D-gamma-Glu-L-Lys-D-Ala-D-Ala). ATP + UDP-N-acetylmuramoyl-L-alanyl-gamma-D-glutamyl-L-lysine + D-Alanyl-D-alanine <=> ADP + Orthophosphate + UDPMurNAc(oyl-L-Ala-D-gamma-Glu-L-Lys-D-Ala-D-Ala) (R04573, EC 6.3.2.10). Catalysed by UDP-N-acetylmuramoyl-tripeptide--D-alanyl-D-alanine ligase: AXE82_05555.
  UDPMurNAc(oyl-L-Ala-D-gamma-Glu-L-Lys-D-Ala-D-Ala) <=> MurAc(oyl-L-Ala-D-gamma-Glu-L-Lys-D-Ala-D-Ala)-diphospho-undecaprenol. UDPMurNAc(oyl-L-Ala-D-gamma-Glu-L-Lys-D-Ala-D-Ala) + di-trans,poly-cis-Undecaprenyl phosphate <=> UMP + MurAc(oyl-L-Ala-D-gamma-Glu-L-Lys-D-Ala-D-Ala)-diphospho-undecaprenol (R05629, EC 2.7.8.13). Catalysed by phospho-N-acetylmuramoyl-pentapeptide-transferase: AXE82_05550.
  MurAc(oyl-L-Ala-D-gamma-Glu-L-Lys-D-Ala-D-Ala)-diphospho-undecaprenol <=> Undecaprenyl-diphospho-N-acetylmuramoyl-(N-acetylglucosamine)-L-alanyl-gamma-D-glutamyl-L-lysyl-D-alanyl-D-alanine. MurAc(oyl-L-Ala-D-gamma-Glu-L-Lys-D-Ala-D-Ala)-diphospho-undecaprenol + UDP-N-acetyl-alpha-D-glucosamine <=> Undecaprenyl-diphospho-N-acetylmuramoyl-(N-acetylglucosamine)-L-alanyl-gamma-D-glutamyl-L-lysyl-D-alanyl-D-alanine + UDP (R05662, EC 2.4.1.227). Catalysed by UDP-N-acetylglucosamine--N-acetylmuramyl-(pentapeptide) pyrophosphoryl-undecaprenol N-acetylglucosamine transferase: murG.
  XTP <=> Xanthosine 5'-phosphate. XTP + H2O <=> Xanthosine 5'-phosphate + Diphosphate (R02720, EC 3.6.1.66). Catalysed by XTP/dITP diphosphohydrolase: AXE82_06260.
  Pantetheine <=> Pantetheine 4'-phosphate. ATP + Pantetheine <=> ADP + Pantetheine 4'-phosphate (R02971, EC 2.7.1.33). Catalysed by type III pantothenate kinase: AXE82_04180.
  UDP-N-acetylmuramoyl-L-alanine <=> UDP-N-acetylmuramate. ATP + UDP-N-acetylmuramate + L-Alanine <=> ADP + Orthophosphate + UDP-N-acetylmuramoyl-L-alanine (R03193, EC 6.3.2.8). Catalysed by UDP-N-acetylmuramate--alanine ligase: murC (AXE82_08525).
  2-Carboxy-2,5-dihydro-5-oxofuran-2-acetate <=> 2-Oxo-2,3-dihydrofuran-5-acetate. 2-Carboxy-2,5-dihydro-5-oxofuran-2-acetate <=> 2-Oxo-2,3-dihydrofuran-5-acetate + CO2 (R03470, EC 4.1.1.44). Catalysed by 4-carboxymuconolactone decarboxylase: AXE82_02350.
  2',3'-Cyclic AMP <=> 3'-AMP. 2',3'-Cyclic AMP + H2O <=> 3'-AMP (R03537, EC 3.1.4.16). Catalysed by 2',3'-cyclic-nucleotide 2'-phosphodiesterase / 3'-nucleotidase: AXE82_06380.
  3'-AMP <=> Adenosine. 3'-AMP + H2O <=> Adenosine + Orthophosphate (R01562, EC 3.1.3.6). Catalysed by 2',3'-cyclic-nucleotide 2'-phosphodiesterase / 3'-nucleotidase: AXE82_06380.
  2',3'-Cyclic UMP <=> 3'-UMP. 2',3'-Cyclic UMP + H2O <=> 3'-UMP (R03538, EC 3.1.4.16). Catalysed by 2',3'-cyclic-nucleotide 2'-phosphodiesterase / 3'-nucleotidase: AXE82_06380.
  3'-UMP <=> Uridine. 3'-UMP + H2O <=> Uridine + Orthophosphate (R01877, EC 3.1.3.6). Catalysed by 2',3'-cyclic-nucleotide 2'-phosphodiesterase / 3'-nucleotidase: AXE82_06380.
  Carbamate <=> Carbamoyl phosphate. ATP + Carbamate <=> ADP + Carbamoyl phosphate (R01395, EC 6.3.5.5). Catalysed by carbamoyl-phosphate synthase large subunit: carB; carbamoyl-phosphate synthase small subunit: AXE82_08710.
  Linoleate <=> Phosphatidylcholine. Phosphatidylcholine + H2O <=> 1-Acyl-sn-glycero-3-phosphocholine + Linoleate (R07064, EC 3.1.1.4). Catalysed by phospholipase A1/A2: AXE82_03585.
  Glutaminyl-tRNA <=> L-Glutamine. ATP + L-Glutamine + tRNA(Gln) <=> AMP + Diphosphate + Glutaminyl-tRNA (R03652, EC 6.1.1.18). Catalysed by glutaminyl-tRNA synthetase: AXE82_00985.
  Phylloquinone <=> Phylloquinol. Phylloquinone + NADH + H+ <=> Phylloquinol + NAD+ (R03816, EC 1.6.5.2). Catalysed by NAD(P)H dehydrogenase (quinone): AXE82_00585.
  Glutaminyl-tRNA <=> L-Glutamyl-tRNA(Gln). Glutaminyl-tRNA + L-Glutamate + Orthophosphate + ADP <=> L-Glutamyl-tRNA(Gln) + L-Glutamine + ATP + H2O (R03905, EC 6.3.5.7). Catalysed by aspartyl-tRNA(Asn)/glutamyl-tRNA(Gln) amidotransferase subunit A: AXE82_04540; aspartyl-tRNA(Asn)/glutamyl-tRNA(Gln) amidotransferase subunit B: gatB (AXE82_04545); aspartyl-tRNA(Asn)/glutamyl-tRNA(Gln) amidotransferase subunit C: AXE82_04535.
  2',3'-Cyclic CMP <=> 3'-CMP. 2',3'-Cyclic CMP + H2O <=> 3'-CMP (R03929, EC 3.1.4.16). Catalysed by 2',3'-cyclic-nucleotide 2'-phosphodiesterase / 3'-nucleotidase: AXE82_06380.
  3'-CMP <=> Cytidine. 3'-CMP + H2O <=> Cytidine + Orthophosphate (R02370, EC 3.1.3.6). Catalysed by 2',3'-cyclic-nucleotide 2'-phosphodiesterase / 3'-nucleotidase: AXE82_06380.
  3-Hydroxyisovaleryl-CoA <=> 3-Methylcrotonyl-CoA. 3-Hydroxyisovaleryl-CoA <=> 3-Methylcrotonyl-CoA + H2O (R04137, EC 4.2.1.17). Catalysed by 3-hydroxyacyl-CoA dehydrogenase / enoyl-CoA hydratase / 3-hydroxybutyryl-CoA epimerase: AXE82_04785; 3-hydroxyacyl-CoA dehydrogenase / enoyl-CoA hydratase / 3-hydroxybutyryl-CoA epimerase / enoyl-CoA isomerase: fadB.
  (2S,3S)-3-Hydroxy-2-methylbutanoyl-CoA <=> 2-Methylacetoacetyl-CoA. (2S,3S)-3-Hydroxy-2-methylbutanoyl-CoA + NAD+ <=> 2-Methylacetoacetyl-CoA + NADH + H+ (R04203, EC 1.1.1.35). Catalysed by 3-hydroxyacyl-CoA dehydrogenase: AXE82_09430; 3-hydroxyacyl-CoA dehydrogenase / enoyl-CoA hydratase / 3-hydroxybutyryl-CoA epimerase: AXE82_04785; 3-hydroxyacyl-CoA dehydrogenase / enoyl-CoA hydratase / 3-hydroxybutyryl-CoA epimerase / enoyl-CoA isomerase: fadB.
  (2S,3S)-3-Hydroxy-2-methylbutanoyl-CoA <=> 2-Methylbut-2-enoyl-CoA. (2S,3S)-3-Hydroxy-2-methylbutanoyl-CoA <=> 2-Methylbut-2-enoyl-CoA + H2O (R04204, EC 4.2.1.17). Catalysed by 3-hydroxyacyl-CoA dehydrogenase / enoyl-CoA hydratase / 3-hydroxybutyryl-CoA epimerase: AXE82_04785; 3-hydroxyacyl-CoA dehydrogenase / enoyl-CoA hydratase / 3-hydroxybutyryl-CoA epimerase / enoyl-CoA isomerase: fadB.
  2-Methylbut-2-enoyl-CoA <=> (S)-2-Methylbutanoyl-CoA. (S)-2-Methylbutanoyl-CoA + Acceptor <=> 2-Methylbut-2-enoyl-CoA + Reduced acceptor (R03172, EC 1.3.8.7). Catalysed by acyl-CoA dehydrogenase: AXE82_04775, AXE82_10725.
  Selenohomocysteine <=> L-Selenomethionine. Selenohomocysteine + 5-Methyltetrahydropteroyltri-L-glutamate <=> L-Selenomethionine + Tetrahydropteroyltri-L-glutamate (R09365, EC 2.1.1.13, 2.1.1.14). Catalysed by 5-methyltetrahydrofolate--homocysteine methyltransferase: AXE82_05010; 5-methyltetrahydropteroyltriglutamate--homocysteine methyltransferase: AXE82_10630.
  L-Selenomethionine <=> Selenomethionyl-tRNA(Met). ATP + L-Selenomethionine + tRNA(Met) <=> AMP + Diphosphate + Selenomethionyl-tRNA(Met) (R04773, EC 6.1.1.10). Catalysed by methionyl-tRNA synthetase: metG (AXE82_10400).
  2',3'-Cyclic GMP <=> Guanosine 3'-phosphate. 2',3'-Cyclic GMP + H2O <=> Guanosine 3'-phosphate (R05135, EC 3.1.4.16). Catalysed by 2',3'-cyclic-nucleotide 2'-phosphodiesterase / 3'-nucleotidase: AXE82_06380.
  Guanosine 3'-phosphate <=> Guanosine. Guanosine 3'-phosphate + H2O <=> Guanosine + Orthophosphate (R02148, EC 3.1.3.6). Catalysed by 2',3'-cyclic-nucleotide 2'-phosphodiesterase / 3'-nucleotidase: AXE82_06380.
  trans-3-Chloroallyl aldehyde <=> trans-3-Chloro-2-propene-1-ol. trans-3-Chloro-2-propene-1-ol + NAD+ <=> trans-3-Chloroallyl aldehyde + NADH + H+ (R05233, EC 1.1.1.1). Catalysed by S-(hydroxymethyl)glutathione dehydrogenase / alcohol dehydrogenase: AXE82_08300; alcohol dehydrogenase: AXE82_00065.
  cis-3-Chloroallyl aldehyde <=> cis-3-Chloro-2-propene-1-ol. cis-3-Chloro-2-propene-1-ol + NAD+ <=> cis-3-Chloroallyl aldehyde + NADH + H+ (R05234, EC 1.1.1.1). Catalysed by S-(hydroxymethyl)glutathione dehydrogenase / alcohol dehydrogenase: AXE82_08300; alcohol dehydrogenase: AXE82_00065.
  1-(1-Alkenyl)-sn-glycero-3-phosphoethanolamine <=> O-1-Alk-1-enyl-2-acyl-sn-glycero-3-phosphoethanolamine. O-1-Alk-1-enyl-2-acyl-sn-glycero-3-phosphoethanolamine + H2O <=> 1-(1-Alkenyl)-sn-glycero-3-phosphoethanolamine + Carboxylate (R07379, EC 3.1.1.4). Catalysed by phospholipase A1/A2: AXE82_03585.
  L-Allothreonine <=> L-2-Amino-3-oxobutanoic acid. L-Allothreonine + NADP+ <=> L-2-Amino-3-oxobutanoic acid + NADPH + H+ (R10851, EC 1.1.1.381). Catalysed by 3-hydroxy acid dehydrogenase / malonic semialdehyde reductase: AXE82_09505, AXE82_11180.
  (S)-2-Aminobutanoate <=> 2-Oxobutanoate. (S)-2-Aminobutanoate + 2-Oxoglutarate <=> 2-Oxobutanoate + L-Glutamate (R10991, EC 2.6.1.42). Catalysed by branched-chain amino acid aminotransferase: AXE82_00310.
  (S)-2-Aminobutanoate <=> gamma-L-Glutamyl-L-2-aminobutyrate. ATP + L-Glutamate + (S)-2-Aminobutanoate <=> ADP + Orthophosphate + gamma-L-Glutamyl-L-2-aminobutyrate (R10993, EC 6.3.2.2). Catalysed by glutamate---cysteine ligase: AXE82_07115.
  gamma-L-Glutamyl-L-2-aminobutyrate <=> Ophthalmate. ATP + gamma-L-Glutamyl-L-2-aminobutyrate + Glycine <=> ADP + Orthophosphate + Ophthalmate (R10994, EC 6.3.2.3). Catalysed by glutathione synthase: AXE82_05745.
  Acyl-[acyl-carrier protein] + Malonyl-[acyl-carrier protein] <=> 3-Oxoacyl-[acyl-carrier protein] + CO2 + Acyl-carrier protein (R02768, EC 2.3.1.179, 2.3.1.41). Catalysed by 3-oxoacyl-[acyl-carrier-protein] synthase I: AXE82_03665; 3-oxoacyl-[acyl-carrier-protein] synthase II: AXE82_07455.

Other genes on the map
  AXE82_03215: peptidase S41 [K00405]
  AXE82_10200: ubiquinol-cytochrome c reductase iron-sulfur subunit [K00411; EC 7.1.1.8]
  AXE82_10300: fatty acid desaturase [K00507; EC 1.14.19.1]
  AXE82_06935: ATP synthase subunit alpha [K02111; EC 7.1.2.2, 7.2.2.1]
  AXE82_06925: ATP synthase subunit beta [K02112; EC 7.1.2.2, 7.2.2.1]
  AXE82_06940: ATP synthase F0F1 subunit delta [K02113]
  AXE82_06920: ATP synthase F0F1 subunit epsilon [K02114]
  AXE82_06930: F0F1 ATP synthase subunit gamma [K02115]
  AXE82_05565: peptidoglycan synthetase [K03587; EC 3.4.16.4]
  AXE82_08805: monofunctional biosynthetic peptidoglycan transglycosylase [K03814; EC 2.4.99.28]
  AXE82_00405: penicillin-binding protein 1B [K05365; EC 2.4.99.28, 3.4.16.4]
  AXE82_09595: penicillin-binding protein 1A [K05366; EC 2.4.99.28, 3.4.16.4]
  AXE82_02195: penicillin-binding protein 2 [K05515; EC 3.4.16.4]
  AXE82_01850: D-alanyl-D-alanine carboxypeptidase [K07258; EC 3.4.16.4]

The pathway described above: Metabolic pathways - Faucicola osloensis
KEGG pathway mos01100

Modules complete in this genome
  Valine/isoleucine biosynthesis, pyruvate => valine / 2-oxobutanoate => isoleucine (M00019)
  Serine biosynthesis, glycerate-3P => serine (M00020)
  Cysteine biosynthesis, serine => cysteine (M00021)
  Shikimate pathway, phosphoenolpyruvate + erythrose-4P => chorismate (M00022)
  Tryptophan biosynthesis, chorismate => tryptophan (M00023)
  Phenylalanine biosynthesis, chorismate => phenylpyruvate => phenylalanine (M00024)
  Histidine biosynthesis, PRPP => histidine (M00026)
  Ornithine biosynthesis, glutamate => ornithine (M00028)
  De novo purine biosynthesis, PRPP + glutamine => IMP (M00048)
  Adenine ribonucleotide biosynthesis, IMP => ADP,ATP (M00049)
  Guanine ribonucleotide biosynthesis, IMP => GDP,GTP (M00050)
  Pyrimidine ribonucleotide biosynthesis, UMP => UDP/UTP,CDP/CTP (M00052)
  Cytochrome c oxidase, cbb3-type (M00156)
  Deoxyribonucleotide biosynthesis, ADP/GDP/CDP/UDP => dATP/dGTP/dCTP/dUTP (M00053)
  Tyrosine biosynthesis, chorismate => arogenate => tyrosine (M00040)
  beta-Oxidation, acyl-CoA synthesis (M00086)
  CMP-KDO biosynthesis, ribulose-5P => CMP-KDO (M00063)
  NADH:quinone oxidoreductase, prokaryotes (M00144)
  Succinate dehydrogenase, prokaryotes (M00149)
  Citrate cycle, first carbon oxidation, oxaloacetate => 2-oxoglutarate (M00010)
  Citrate cycle, second carbon oxidation, 2-oxoglutarate => oxaloacetate (M00011)
  Glyoxylate cycle (M00012)
  PRPP biosynthesis, ribose-5P => PRPP (M00005)
  NAD biosynthesis, aspartate => quinolinate => NAD (M00115)
  Glutathione biosynthesis, glutamate => glutathione (M00118)
  Pantothenate biosynthesis, valine/L-aspartate => pantothenate (M00119)
  Pentose phosphate pathway, non-oxidative phase, fructose-6P => ribose-5P (M00007)
  Citrate cycle (TCA cycle, Krebs cycle) (M00009)
  Proline biosynthesis, glutamate => proline (M00015)
  Lysine biosynthesis, succinyl-DAP pathway, aspartate => lysine (M00016)
  Threonine biosynthesis, aspartate => homoserine => threonine (M00018)
  Coenzyme A biosynthesis, pantothenate => CoA (M00120)
  Heme biosynthesis, plants and bacteria, glutamate => heme (M00121)
  Biotin biosynthesis, pimeloyl-ACP/CoA => biotin (M00123)
  Purine degradation, xanthine => urea (M00546)
  Cytochrome bc1 complex respiratory unit (M00151)
  Glycine cleavage system (M00621)
  Isoleucine biosynthesis, threonine => 2-oxobutanoate => isoleucine (M00570)
  F-type ATPase, prokaryotes and chloroplasts (M00157)
  Phosphate acetyltransferase-acetate kinase pathway, acetyl-CoA => acetate (M00579)
  Leucine biosynthesis, 2-oxoisovalerate => 2-oxoisocaproate (M00432)
  Fatty acid biosynthesis, elongation (M00083)
  CAM (Crassulacean acid metabolism), dark (M00168)
  Pyruvate oxidation, pyruvate => acetyl-CoA (M00307)
  beta-Oxidation (M00087)
  Phosphatidylethanolamine (PE) biosynthesis, PA => PS => PE (M00093)
  Arginine biosynthesis, ornithine => arginine (M00844)
  Siroheme biosynthesis, glutamyl-tRNA => siroheme (M00846)
  dTDP-L-Rha biosynthesis, Glc-1P => dTDP-L-Rha (M00793)
  Lipoic acid biosynthesis, plants and bacteria, octanoyl-ACP => dihydrolipoyl-E2/H (M00881)
  Molybdenum cofactor biosynthesis, GTP => molybdenum cofactor (M00880)
  Pyrimidine deoxyribonucleotide biosynthesis, UDP => dTTP (M00938)
  UDP-GlcNAc biosynthesis, prokaryotes, Fru-6P => UDP-GlcNAc (M00909)
  Adenine ribonucleotide degradation, AMP => Urate (M00958)
  UDP-MurNAc biosynthesis, Fru-6P => UDP-MurNAc (M00995)
  PreQ1 biosynthesis, GTP => 7-Aminomethyl-7-deazaguanine (M00988)
  UDP-MurNAc biosynthesis, anhMurNAc => UDP-MurNAc (M00996)
  UDP-Galf biosynthesis, UDP-Glc => UDP-Galf (M01004)
  Methylcitrate cycle (M00982)
